AGORA2 Parabacteroides sp HGS0025: genome-scale metabolic model of Parabacteroides sp HGS0025 (version 2.01)
AGORA2 reconstructs the metabolism of human-associated microbes: drafts from KBase/ModelSEED refined with the DEMETER pipeline (Heinken et al. 2023, PMID 36658342).

The model has 1237 reactions, 1147 metabolites and 730 genes. Metabolites by compartment: cytoplasm 937, extracellular 105, periplasm 105.
Reactions are grouped by the subsystem they have in other AGORA2 strains.

Subsystems (reactions, genes):
- Transport, periplasmatic: 217, 0
- Glycerophospholipid metabolism: 115, 23
- Exchange/demand reaction: 112, 105
- Fatty acid synthesis: 76, 18
- Nucleotide interconversion: 55, 39
- Cell wall biosynthesis: 39, 27
- Lipopolysaccharide biosynthesis: 30, 13
- Glycolysis/gluconeogenesis: 28, 30
- Folate metabolism: 26, 23
- Vitamin B12 metabolism: 23, 15
- Glycine, serine, alanine, and threonine metabolism: 20, 20
- Pentose phosphate pathway: 20, 24
- Pyruvate metabolism: 19, 22
- Methionine and cysteine metabolism: 18, 35
- Peptide metabolism: 18, 4
- Starch and sucrose metabolism: 18, 23
- Ubiquinone and other terpenoid-quinone biosynthesis: 18, 6
- Pyrimidine synthesis: 18, 12
- Valine, leucine, and isoleucine metabolism: 17, 13
- Pentose and glucuronate interconversions: 17, 15
- Citric acid cycle: 16, 14
- Arginine and proline metabolism: 16, 14
- NAD metabolism: 16, 13
- Aminosugar metabolism: 15, 23
- Fructose and mannose metabolism: 15, 22
- Respiration: 14, 5
- Histidine metabolism: 13, 11
- Vitamin B6 metabolism: 12, 8
- Terpenoid backbone biosynthesis: 12, 8
- Pyrimidine catabolism: 11, 6
- CoA synthesis: 11, 8
- Purine synthesis: 11, 11
- Alanine and aspartate metabolism: 11, 19
- Vitamin B2 metabolism: 11, 10
- Phenylalanine metabolism: 10, 14
- Tryptophan metabolism: 9, 9
- Purine catabolism: 9, 6
- Lysine metabolism: 8, 7
- Glutamate metabolism: 8, 20
- Propanoate metabolism: 7, 16
- Fatty acid oxidation: 7, 8
- Thiamine metabolism: 7, 6
- Inositol phosphate metabolism: 6, 9
- Biotin metabolism: 6, 5
- Plant polysaccharide degradation: 5, 9
- Unassigned: 5, 5
- Urea cycle: 4, 6
- Cholesterol metabolism: 4, 2
- Tyrosine metabolism: 4, 9
- Galactose metabolism: 4, 31
- Glyoxylate and dicarboxylate metabolism: 4, 6
- Butanoate metabolism: 3, 2
- Oxidative phosphorylation: 3, 1
- Nucleotide salvage pathway: 3, 2
- ROS detoxification: 3, 3
- Transport, extracellular: 2, 0
- Glutathione metabolism: 2, 4
- Nucleotide sugar metabolism: 2, 3
- Heme synthesis: 2, 2
- Others: 2, 2
- Sulfur metabolism: 2, 3
- Aminobenzoate degradation: 1, 2
- Phosphonate and phosphinate metabolism: 1, 1
- Beta-alanine metabolism: 1, 1
- Benzoate degradation: 1, 1
- Caprolactam degradation: 1, 1
- tRNA Charging: 1, 1
- Tetrahydrobiopterin metabolism: 1, 1
- Miscellaneous: 1, 1
- Nitrogen metabolism: 1, 3
- Inorganic ion metabolism: 1, 1
- Biosynthesis of siderophore group nonribosomal peptides: 1, 1
- Squalene and cholesterol synthesis: 1, 1
- Aminophosphonate metabolism: 1, 1
- Lipoate metabolism: 1, 1
- Sphingolipid metabolism: 1, 1
- Steroid metabolism: 1, 19
- CoA catabolism: 1, 1
- Reactions with no subsystem: 1, 0